# Cardiolipin Biosynthesis CL(16:1(9Z)/18:1(9Z)/18:2(9Z,12Z)/20:3(8Z,11Z,14Z)) (SMP0084113, PW085131)

Organism: Caenorhabditis elegans
Category: Metabolite Pathway / Metabolic

## Description
Cardiolipin (CL) is an important component of the inner mitochondrial membrane where it constitutes about 20% of the total lipid composition. It is essential for the optimal function of numerous enzymes that are involved in mitochondrial energy metabolism (Wikipedia). Cardiolipin biosynthesis occurs mainly in the mitochondria, but there also exists an alternative synthesis route for CDP-diacylglycerol that takes place in the endoplasmic reticulum. This second route may supplement this pathway. All membrane-localized enzymes are coloured dark green in the image. First, dihydroxyacetone phosphate (or glycerone phosphate) from glycolysis is used by the cytosolic enzyme glycerol-3-phosphate dehydrogenase [NAD(+)] to synthesize sn-glycerol 3-phosphate. Second, the mitochondrial outer membrane enzyme glycerol-3-phosphate acyltransferase esterifies an acyl-group to the sn-1 position of sn-glycerol 3-phosphate to form 1-acyl-sn-glycerol 3-phosphate (lysophosphatidic acid or LPA). Third, the enzyme 1-acyl-sn-glycerol-3-phosphate acyltransferase converts LPA into phosphatidic acid (PA or 1,2-diacyl-sn-glycerol 3-phosphate) by esterifying an acyl-group to the sn-2 position of the glycerol backbone. PA is then transferred to the inner mitochondrial membrane to continue cardiolipin synthesis. Fourth, magnesium-dependent phosphatidate cytidylyltransferase catalyzes the conversion of PA into CDP-diacylglycerol. Fifth, CDP-diacylglycerol--glycerol-3-phosphate 3-phosphatidyltransferase synthesizes phosphatidylglycerophosphate (PGP). Sixth, phosphatidylglycerophosphatase and protein-tyrosine phosphatase dephosphorylates PGP to form phosphatidylglycerol (PG). Last, cardiolipin synthase catalyzes the synthesis of cardiolipin by transferring a phosphatidyl group from a second CDP-diacylglycerol to PG.

## Reactions
1. NADH + Dihydroxyacetone phosphate + Hydrogen Ion => NAD + Glycerol 3-phosphate; catalyst: Glycerol-3-phosphate dehydrogenase [NAD(+)], cytoplasmic (gpdh-2)
2. Palmitoleyl-CoA + Glycerol 3-phosphate => Coenzyme A + LPA(16:1(9Z)/0:0); catalyst: Probable glycerol-3-phosphate acyltransferase, mitochondrial (acl-6)
3. LPA(16:1(9Z)/0:0) + Oleoyl-CoA => Coenzyme A + PA(16:1(9Z)/18:1(9Z)); catalyst: Putative 1-acyl-sn-glycerol-3-phosphate acyltransferase acl-1 (acl-1)
4. Transport: PA(16:1(9Z)/18:1(9Z)) [Mitochondrial Outer Membrane] => PA(16:1(9Z)/18:1(9Z)) [Mitochondrial Inner Membrane]
5. PA(16:1(9Z)/18:1(9Z)) + Cytidine triphosphate => Pyrophosphate + CDP-DG(16:1(9Z)/18:1(9Z)); catalyst: Phosphatidate cytidylyltransferase (cdgs-1); EC 2.7.7.41
6. Glycerol 3-phosphate + CDP-DG(16:1(9Z)/18:1(9Z)) => Cytidine monophosphate + PGP(16:1(9Z)/18:1(9Z)); catalyst: CDP-diacylglycerol--glycerol-3-phosphate 3-phosphatidyltransferase (pgs-1); EC 2.7.8.5
7. Water + PGP(16:1(9Z)/18:1(9Z)) => PG(16:1(9Z)/18:1(9Z)) + Phosphate; catalyst: Uncharacterized protein (F13D11.3)
8. PG(16:1(9Z)/18:1(9Z)) + CDP-DG(18:2(9Z,12Z)/20:3(8Z,11Z,14Z)) => Cytidine monophosphate + CL(16:1(9Z)/18:1(9Z)/18:2(9Z,12Z)/20:3(8Z,11Z,14Z)); catalyst: Probable cardiolipin synthase (CMP-forming) (crls-1)

## Linked pathways
Glycolysis via Dihydroxyacetone phosphate

## Proteins
Probable glycerol-3-phosphate dehydrogenase 2 (gpdh-2, P34517); Probable cardiolipin synthase (CMP-forming) (crls-1, O01916); Uncharacterized protein (F13D11.3, Q19388); CDP-diacylglycerol--glycerol-3-phosphate 3-phosphatidyltransferase (pgs-1, Q9BL79); Phosphatidate cytidylyltransferase (cdgs-1, P53439); Putative 1-acyl-sn-glycerol-3-phosphate acyltransferase acl-1 (acl-1, Q93841); Probable glycerol-3-phosphate acyltransferase, mitochondrial (acl-6, Q22949)

## Metabolites
CDP-DG(16:1(9Z)/18:1(9Z)); CDP-DG(18:2(9Z,12Z)/20:3(8Z,11Z,14Z)); CL(16:1(9Z)/18:1(9Z)/18:2(9Z,12Z)/20:3(8Z,11Z,14Z)); Coenzyme A; Cytidine monophosphate; Cytidine triphosphate; Dihydroxyacetone phosphate; Glycerol 3-phosphate; Hydrogen Ion; LPA(16:1(9Z)/0:0); NAD; NADH; Oleoyl-CoA; PA(16:1(9Z)/18:1(9Z)); PG(16:1(9Z)/18:1(9Z)); PGP(16:1(9Z)/18:1(9Z)); Palmitoleyl-CoA; Phosphate; Pyrophosphate; Water

## References
PMID 22409430, PMID 28978773, PMID 26121959, PMID 7906398, PMID 9851916, PMID 24449268